# De Novo Triacylglycerol Biosynthesis TG(i-22:0/18:0/a-21:0) (PW166830)

Organism: Bos taurus
Category: Metabolic
Propagated by homology from PW042702

## Description
A triglyceride (TG, triacylglycerol, TAG, or triacylglyceride) is an ester derived from glycerol and three fatty acids. Triglycerides are the main constituents of body fat in humans and other animals, as well as vegetable fat. They are also present in the blood to enable the bidirectional transference of adipose fat and blood glucose from the liver, and are a major component of human skin oils. (Wikipedia) De novo biosynthesis of triglycerides is also known as the phosphatidic acid pathway, and it is mainly associated with the liver and adipose tissue. All membrane-localized enzymes are coloured dark green in the image. First, dihydroxyacetone phosphate (or glycerone phosphate) from glycolysis is used by the cytosolic enzyme glycerol-3-phosphate dehydrogenase [NAD(+)] to synthesize sn-glycerol 3-phosphate. Second, the mitochondrial outer membrane enzyme glycerol-3-phosphate acyltransferase esterifies an acyl-group to the sn-1 position of sn-glycerol 3-phosphate to form 1-acyl-sn-glycerol 3-phosphate (lysophosphatidic acid or LPA). The next three steps are localized to the endoplasmic reticulum membrane. The enzyme 1-acyl-sn-glycerol-3-phosphate acyltransferase converts LPA into phosphatidic acid (1,2-diacyl-sn-glycerol 3-phosphate) by esterifying an acyl-group to the sn-2 position of the glycerol backbone. Next, magnesium-dependent phosphatidate phosphatase catalyzes the conversion of phosphatidic acid into diacylglycerol. Last, the enzyme diacylglycerol O-acyltransferase synthesizes triacylglycerol from diacylglycerol and a fatty acyl-CoA.

## Reactions among these elements
1. Dihydroxyacetone phosphate + NADH => Glycerol 3-phosphate + NAD; enzyme: Glycerol-3-phosphate dehydrogenase [NAD(+)], cytoplasmic (GPD1)
2. Isodocosanoyl-CoA + Glycerol 3-phosphate => Coenzyme A + LysoPA(i-22:0/0:0); enzyme: Glycerol-3-phosphate acyltransferase (GNPAT)
3. LysoPA(i-22:0/0:0) + Stearoyl-CoA => Coenzyme A + PA(i-22:0/18:0); enzyme: 1-Acyl-sn-glycerol-3-phosphate acyltransferase (AGPAT1)
4. PA(i-22:0/18:0) + Water => DG(i-22:0/18:0/0:0) + Phosphate; enzyme: Phosphatidate phosphatase
5. DG(i-22:0/18:0/0:0) + Anteisoheneicosanoyl-CoA => TG(i-22:0/18:0/a-21:0) + Coenzyme A; enzyme: Diacylglycerol O-acyltransferase

## Proteins
Glycerol-3-phosphate dehydrogenase [NAD(+)], cytoplasmic (GPD1, Q5EA88)

## Metabolites
Anteisoheneicosanoyl-CoA; Coenzyme A; DG(i-22:0/18:0/0:0); Dihydroxyacetone phosphate; Glycerol 3-phosphate; Hydrogen Ion; Isodocosanoyl-CoA; LysoPA(i-22:0/0:0); NAD; NADH; PA(i-22:0/18:0); Phosphate; Stearoyl-CoA; TG(i-22:0/18:0/a-21:0); Water